# Riboflavin metabolism - Stutzerimonas stutzeri A1501
KEGG pathway psa00740
Organism: Stutzerimonas stutzeri A1501 (Prokaryotes > Bacteria > other Gammaproteobacteria > Stutzerimonas)
Derived from the reference map by orthology, which does not show that the pathway is active here.
Class: Metabolism > Metabolism of cofactors and vitamins

Riboflavin biosynthesis, plants and bacteria, GTP => riboflavin/FMN/FAD (module M00125, complete in this genome)
1) GTP => 2,5-Diamino-6-(5-phospho-D-ribosylamino)pyrimidin-4(3H)-one. GTP + 4 H2O <=> Formate + 2,5-Diamino-6-(5-phospho-D-ribosylamino)pyrimidin-4(3H)-one + 2 Orthophosphate (R00425, EC 3.5.4.25). Catalysed by GTP cyclohydrolase II: ribA (PST_0843); 3,4-dihydroxy 2-butanone 4-phosphate synthase / GTP cyclohydrolase II: ribBA-1 (PST_0837).
2) 2,5-Diamino-6-(5-phospho-D-ribosylamino)pyrimidin-4(3H)-one => 5-Amino-6-(5'-phosphoribosylamino)uracil. 2,5-Diamino-6-(5-phospho-D-ribosylamino)pyrimidin-4(3H)-one + H2O <=> 5-Amino-6-(5'-phosphoribosylamino)uracil + Ammonia (R03459, EC 3.5.4.26). Catalysed by diaminohydroxyphosphoribosylaminopyrimidine deaminase / 5-amino-6-(5-phosphoribosylamino)uracil reductase: ribD (PST_0835).
3) 5-Amino-6-(5'-phosphoribosylamino)uracil => 5-Amino-6-(5'-phospho-D-ribitylamino)uracil. 5-Amino-6-(5'-phospho-D-ribitylamino)uracil + NADP+ <=> 5-Amino-6-(5'-phosphoribosylamino)uracil + NADPH + H+ (R03458, EC 1.1.1.193). Catalysed by diaminohydroxyphosphoribosylaminopyrimidine deaminase / 5-amino-6-(5-phosphoribosylamino)uracil reductase: ribD.
4) 5-Amino-6-(5'-phospho-D-ribitylamino)uracil => 5-Amino-6-(1-D-ribitylamino)uracil. 5-Amino-6-(5'-phospho-D-ribitylamino)uracil + H2O <=> 5-Amino-6-(1-D-ribitylamino)uracil + Orthophosphate (R07280, EC 3.1.3.104). Catalysed by FMN hydrolase / 5-amino-6-(5-phospho-D-ribitylamino)uracil phosphatase: PST_0507.
5) New starting compound: D-Ribulose 5-phosphate => L-3,4-Dihydroxybutan-2-one 4-phosphate. D-Ribulose 5-phosphate <=> L-3,4-Dihydroxybutan-2-one 4-phosphate + Formate (R07281, EC 4.1.99.12). Catalysed by 3,4-dihydroxy 2-butanone 4-phosphate synthase / GTP cyclohydrolase II: ribBA-1.
6) 5-Amino-6-(1-D-ribitylamino)uracil + L-3,4-Dihydroxybutan-2-one 4-phosphate => 6,7-Dimethyl-8-(D-ribityl)lumazine. 5-Amino-6-(1-D-ribitylamino)uracil + L-3,4-Dihydroxybutan-2-one 4-phosphate <=> 6,7-Dimethyl-8-(D-ribityl)lumazine + 2 H2O + Orthophosphate (R04457, EC 2.5.1.78). Catalysed by 6,7-dimethyl-8-ribityllumazine synthase: ribH (PST_0838).
7) 6,7-Dimethyl-8-(D-ribityl)lumazine => Riboflavin. 2 6,7-Dimethyl-8-(D-ribityl)lumazine <=> Riboflavin + 5-Amino-6-(1-D-ribitylamino)uracil (R00066, EC 2.5.1.9). Catalysed by riboflavin synthase: ribE-1 (PST_0836).
8) Riboflavin => FMN. ATP + Riboflavin <=> ADP + FMN (R00549, EC 2.7.1.26). Catalysed by riboflavin kinase / FMN adenylyltransferase: ribF (PST_0963).
9) FMN => FAD. ATP + FMN <=> Diphosphate + FAD (R00161, EC 2.7.7.2). Catalysed by riboflavin kinase / FMN adenylyltransferase: ribF.

Further reactions
  FMN => Riboflavin. FMN + H2O <=> Riboflavin + Orthophosphate (R00548, EC 3.1.3.102). Catalysed by FMN hydrolase / 5-amino-6-(5-phospho-D-ribitylamino)uracil phosphatase: PST_0507.
  Reduced FMN => Dimethylbenzimidazole. Reduced FMN + Oxygen <=> Dimethylbenzimidazole + D-Erythrose 4-phosphate + H2O (R09083, EC 1.13.11.79). Catalysed by 5,6-dimethylbenzimidazole synthase: PST_1293.
  Dimethylallyl phosphate + Reduced FMN => Prenylated FMNH2. Dimethylallyl phosphate + Reduced FMN <=> Prenylated FMNH2 + Orthophosphate (R11225, EC 2.5.1.129). Catalysed by flavin prenyltransferase: PST_3677.
  Dimethylallyl diphosphate => Dimethylallyl phosphate. Dimethylallyl diphosphate + H2O <=> Dimethylallyl phosphate + Orthophosphate (R12896, EC 3.6.1.-). Catalysed by ADP-ribose diphosphatase: PST_3814.

Modules complete in this genome
  Riboflavin biosynthesis, plants and bacteria, GTP => riboflavin/FMN/FAD (M00125)
